One subsystem of ecModel (SysBioChalmers/EnzymeConstrained_humanModels), a genome-scale metabolic model of Homo sapiens: 58 reactions and 9 genes.

reaction | equation | compartment | EC | gene rule | PMID
(arm) | hexacosenoyl-CoA + O2 → pmet_HMR_3326 | peroxisome | - | ACOX3 or ACOX1 | -
(No1) | 12.8601 prot_O15254 [extracellular] + pmet_HMR_3326 [peroxisome] → H2O2 [peroxisome] + trans,cis-2,17-hexacosadienoyl-CoA [peroxisome] | several | - | ACOX3 | -
(No1) | H2O [peroxisome] + trans,cis-2,17-hexacosadienoyl-CoA [peroxisome] + 1.5288e-07 prot_P40939 [extracellular] + 1.5288e-07 prot_Q08426 [extracellular] + 1.5288e-07 prot_O75521 [extracellular] + 1.5288e-07 prot_P42126 [extracellular] → 3(S)-hydroxy-hexacosenoyl-CoA [peroxisome] | several | - | HADHA and EHHADH and ECI1 and ECI2 | -
(No1) | 3(S)-hydroxy-hexacosenoyl-CoA [peroxisome] + NAD+ [peroxisome] + 1.5288e-07 prot_Q08426 [extracellular] + 1.5288e-07 prot_P09110 [extracellular] + 1.5288e-07 prot_P51659 [extracellular] → 3-oxo-hexacosenoyl-CoA [peroxisome] + H+ [peroxisome] + NADH [peroxisome] | several | - | ACAA1 and EHHADH and HSD17B4 | -
(No1) | 3-oxo-hexacosenoyl-CoA [peroxisome] + CoA [peroxisome] + 1.8769e-05 prot_P09110 [extracellular] + 1.8769e-05 prot_Q9ULV0 [extracellular] → (15Z)-tetracosenoyl-CoA [peroxisome] + acetyl-CoA [peroxisome] | several | - | ACAA1 and MYO5B | -
(arm) | (15Z)-tetracosenoyl-CoA + O2 → pmet_HMR_3330 | peroxisome | - | ACOX3 or ACOX1 | -
(No1) | 12.8601 prot_O15254 [extracellular] + pmet_HMR_3330 [peroxisome] → H2O2 [peroxisome] + trans,cis-2,15-tetracosadienoyl-CoA [peroxisome] | several | - | ACOX3 | -
(No1) | H2O [peroxisome] + trans,cis-2,15-tetracosadienoyl-CoA [peroxisome] + 1.5288e-07 prot_P40939 [extracellular] + 1.5288e-07 prot_Q08426 [extracellular] + 1.5288e-07 prot_O75521 [extracellular] + 1.5288e-07 prot_P42126 [extracellular] → 3(S)-hydroxy-cis-15-tetracosaenoyl-CoA [peroxisome] | several | - | HADHA and EHHADH and ECI1 and ECI2 | -
(No1) | 3(S)-hydroxy-cis-15-tetracosaenoyl-CoA [peroxisome] + NAD+ [peroxisome] + 1.5288e-07 prot_Q08426 [extracellular] + 1.5288e-07 prot_P09110 [extracellular] + 1.5288e-07 prot_P51659 [extracellular] → 3-oxo-cis-15-tetracosaenoyl-CoA [peroxisome] + H+ [peroxisome] + NADH [peroxisome] | several | - | ACAA1 and EHHADH and HSD17B4 | -
(No1) | 3-oxo-cis-15-tetracosaenoyl-CoA [peroxisome] + CoA [peroxisome] + 1.8769e-05 prot_P09110 [extracellular] + 1.8769e-05 prot_Q9ULV0 [extracellular] → (13Z)-docosenoyl-CoA [peroxisome] + acetyl-CoA [peroxisome] | several | - | ACAA1 and MYO5B | -
(arm) | (13Z)-docosenoyl-CoA + O2 → pmet_HMR_3334 | peroxisome | - | ACOX3 or ACOX1 | -
(No1) | 12.8601 prot_O15254 [extracellular] + pmet_HMR_3334 [peroxisome] → H2O2 [peroxisome] + trans,cis-2,13-docosadienoyl-CoA [peroxisome] | several | - | ACOX3 | -
(No1) | H2O [peroxisome] + trans,cis-2,13-docosadienoyl-CoA [peroxisome] + 1.5288e-07 prot_P40939 [extracellular] + 1.5288e-07 prot_Q08426 [extracellular] + 1.5288e-07 prot_O75521 [extracellular] + 1.5288e-07 prot_P42126 [extracellular] → 3(S)-hydroxy-13-cis-docosenoyl-CoA [peroxisome] | several | - | HADHA and EHHADH and ECI1 and ECI2 | -
(No1) | 3(S)-hydroxy-13-cis-docosenoyl-CoA [peroxisome] + NAD+ [peroxisome] + 1.5288e-07 prot_Q08426 [extracellular] + 1.5288e-07 prot_P09110 [extracellular] + 1.5288e-07 prot_P51659 [extracellular] → 3-oxo-13cis-docosenoyl-CoA [peroxisome] + H+ [peroxisome] + NADH [peroxisome] | several | - | ACAA1 and EHHADH and HSD17B4 | -
(No1) | 3-oxo-13cis-docosenoyl-CoA [peroxisome] + CoA [peroxisome] + 1.8769e-05 prot_P09110 [extracellular] + 1.8769e-05 prot_Q9ULV0 [extracellular] → (11Z)-eicosenoyl-CoA [peroxisome] + acetyl-CoA [peroxisome] | several | - | ACAA1 and MYO5B | -
(arm) | (11Z)-eicosenoyl-CoA + O2 → pmet_HMR_3338 | peroxisome | - | ACOX3 or ACOX1 | -
(No1) | 12.8601 prot_O15254 [extracellular] + pmet_HMR_3338 [peroxisome] → H2O2 [peroxisome] + trans,cis-2,11-eicosadienoyl-CoA [peroxisome] | several | - | ACOX3 | -
(No1) | H2O [peroxisome] + trans,cis-2,11-eicosadienoyl-CoA [peroxisome] + 1.5288e-07 prot_P40939 [extracellular] + 1.5288e-07 prot_Q08426 [extracellular] + 1.5288e-07 prot_O75521 [extracellular] + 1.5288e-07 prot_P42126 [extracellular] → 3(S)-hydroxy-11-cis-eicosenoyl-CoA [peroxisome] | several | - | HADHA and EHHADH and ECI1 and ECI2 | -
(No1) | 3(S)-hydroxy-11-cis-eicosenoyl-CoA [peroxisome] + NAD+ [peroxisome] + 1.5288e-07 prot_Q08426 [extracellular] + 1.5288e-07 prot_P09110 [extracellular] + 1.5288e-07 prot_P51659 [extracellular] → 3-oxo-11-cis-eicosenoyl-CoA [peroxisome] + H+ [peroxisome] + NADH [peroxisome] | several | - | ACAA1 and EHHADH and HSD17B4 | -
(No1) | 3-oxo-11-cis-eicosenoyl-CoA [peroxisome] + CoA [peroxisome] + 1.8769e-05 prot_P09110 [extracellular] + 1.8769e-05 prot_Q9ULV0 [extracellular] → acetyl-CoA [peroxisome] + oleoyl-CoA [peroxisome] | several | - | ACAA1 and MYO5B | -
(arm) | O2 + oleoyl-CoA → pmet_HMR_3342 | peroxisome | - | ACOX3 or ACOX1 | -
(No1) | 12.8601 prot_O15254 [extracellular] + pmet_HMR_3342 [peroxisome] → H2O2 [peroxisome] + trans,cis-octadeca-2,9-dienoyl-CoA [peroxisome] | several | - | ACOX3 | -
(No1) | H2O [peroxisome] + trans,cis-octadeca-2,9-dienoyl-CoA [peroxisome] + 1.5288e-07 prot_P40939 [extracellular] + 1.5288e-07 prot_Q08426 [extracellular] + 1.5288e-07 prot_O75521 [extracellular] + 1.5288e-07 prot_P42126 [extracellular] → (S)-3-hydroxyoleyleoyl-CoA [peroxisome] | several | - | HADHA and EHHADH and ECI1 and ECI2 | -
(No1) | (S)-3-hydroxyoleyleoyl-CoA [peroxisome] + NAD+ [peroxisome] + 1.5288e-07 prot_Q08426 [extracellular] + 1.5288e-07 prot_P09110 [extracellular] + 1.5288e-07 prot_P51659 [extracellular] → 3-oxooleoyl-CoA [peroxisome] + H+ [peroxisome] + NADH [peroxisome] | several | - | ACAA1 and EHHADH and HSD17B4 | -
(No1) | 3-oxooleoyl-CoA [peroxisome] + CoA [peroxisome] + 1.8769e-05 prot_P09110 [extracellular] + 1.8769e-05 prot_Q9ULV0 [extracellular] → 7-hexadecenoyl-CoA [peroxisome] + acetyl-CoA [peroxisome] | several | - | ACAA1 and MYO5B | -
(arm) | 7-hexadecenoyl-CoA + O2 → pmet_HMR_3346 | peroxisome | - | ACOX3 or ACOX1 | -
(No1) | 12.8601 prot_O15254 [extracellular] + pmet_HMR_3346 [peroxisome] → H2O2 [peroxisome] + trans,cis-hexadeca-2,7-dienoyl-CoA [peroxisome] | several | - | ACOX3 | -
(No1) | H2O [peroxisome] + trans,cis-hexadeca-2,7-dienoyl-CoA [peroxisome] + 1.5288e-07 prot_P40939 [extracellular] + 1.5288e-07 prot_Q08426 [extracellular] + 1.5288e-07 prot_O75521 [extracellular] + 1.5288e-07 prot_P42126 [extracellular] → (S)-3-hydroxy-7-hexadecenoyl-CoA [peroxisome] | several | - | HADHA and EHHADH and ECI1 and ECI2 | -
(No1) | (S)-3-hydroxy-7-hexadecenoyl-CoA [peroxisome] + NAD+ [peroxisome] + 1.5288e-07 prot_Q08426 [extracellular] + 1.5288e-07 prot_P09110 [extracellular] + 1.5288e-07 prot_P51659 [extracellular] → 3-oxo-7-hexadecenoyl-CoA [peroxisome] + H+ [peroxisome] + NADH [peroxisome] | several | - | ACAA1 and EHHADH and HSD17B4 | -
(No1) | 3-oxo-7-hexadecenoyl-CoA [peroxisome] + CoA [peroxisome] + 1.8769e-05 prot_P09110 [extracellular] + 1.8769e-05 prot_Q9ULV0 [extracellular] → 5-tetradecenoyl-CoA [peroxisome] + acetyl-CoA [peroxisome] | several | - | ACAA1 and MYO5B | -
(arm) | 5-tetradecenoyl-CoA + O2 → pmet_HMR_3350 | peroxisome | - | ACOX3 or ACOX1 | -
(No1) | 12.8601 prot_O15254 [extracellular] + pmet_HMR_3350 [peroxisome] → H2O2 [peroxisome] + trans,cis-myristo-2,5-dienoyl-CoA [peroxisome] | several | - | ACOX3 | -
(No1) | H2O [peroxisome] + trans,cis-myristo-2,5-dienoyl-CoA [peroxisome] + 1.5288e-07 prot_P40939 [extracellular] + 1.5288e-07 prot_Q08426 [extracellular] + 1.5288e-07 prot_O75521 [extracellular] + 1.5288e-07 prot_P42126 [extracellular] → cis-(3S)-hydroxytetradec-5-enoyl-CoA [peroxisome] | several | - | HADHA and EHHADH and ECI1 and ECI2 | -
(No1) | cis-(3S)-hydroxytetradec-5-enoyl-CoA [peroxisome] + NAD+ [peroxisome] + 1.5288e-07 prot_Q08426 [extracellular] + 1.5288e-07 prot_P09110 [extracellular] + 1.5288e-07 prot_P51659 [extracellular] → 3-oxomyrist-5-enoyl-CoA [peroxisome] + H+ [peroxisome] + NADH [peroxisome] | several | - | ACAA1 and EHHADH and HSD17B4 | -
(No1) | 3-oxomyrist-5-enoyl-CoA [peroxisome] + CoA [peroxisome] + 1.8769e-05 prot_P09110 [extracellular] + 1.8769e-05 prot_Q9ULV0 [extracellular] → (3Z)-dodecenoyl-CoA [peroxisome] + acetyl-CoA [peroxisome] | several | - | ACAA1 and MYO5B | -
(reversible) (No1) | (3Z)-dodecenoyl-CoA [peroxisome] + 1.5288e-07 prot_P40939 [extracellular] + 1.5288e-07 prot_Q08426 [extracellular] + 1.5288e-07 prot_O75521 [extracellular] + 1.5288e-07 prot_P42126 [extracellular] → (2E)-dodecenoyl-CoA [peroxisome] | several | - | HADHA and EHHADH and ECI1 and ECI2 | -
(No1) | (2E)-dodecenoyl-CoA [peroxisome] + 1.5288e-07 prot_P40939 [extracellular] + 1.5288e-07 prot_Q08426 [extracellular] + 1.5288e-07 prot_O75521 [extracellular] + 1.5288e-07 prot_P42126 [extracellular] → (3Z)-dodecenoyl-CoA [peroxisome] | several | - | HADHA and EHHADH and ECI1 and ECI2 | -
(No1) | (2E)-dodecenoyl-CoA [peroxisome] + 1.5288e-07 prot_P40939 [extracellular] + 1.5288e-07 prot_Q08426 [extracellular] + 1.5288e-07 prot_O75521 [extracellular] + 1.5288e-07 prot_P42126 [extracellular] → (5Z)-dodecenoyl-CoA [peroxisome] | several | - | HADHA and EHHADH and ECI1 and ECI2 | -
(reversible) (No1) | (5Z)-dodecenoyl-CoA [peroxisome] + 1.5288e-07 prot_P40939 [extracellular] + 1.5288e-07 prot_Q08426 [extracellular] + 1.5288e-07 prot_O75521 [extracellular] + 1.5288e-07 prot_P42126 [extracellular] → (2E)-dodecenoyl-CoA [peroxisome] | several | - | HADHA and EHHADH and ECI1 and ECI2 | -
(No2) | 12.8601 prot_Q15067 [extracellular] + pmet_HMR_3350 [peroxisome] → H2O2 [peroxisome] + trans,cis-myristo-2,5-dienoyl-CoA [peroxisome] | several | - | ACOX1 | -
(No2) | 12.8601 prot_Q15067 [extracellular] + pmet_HMR_3346 [peroxisome] → H2O2 [peroxisome] + trans,cis-hexadeca-2,7-dienoyl-CoA [peroxisome] | several | - | ACOX1 | -
(No2) | 12.8601 prot_Q15067 [extracellular] + pmet_HMR_3342 [peroxisome] → H2O2 [peroxisome] + trans,cis-octadeca-2,9-dienoyl-CoA [peroxisome] | several | - | ACOX1 | -
(No2) | 12.8601 prot_Q15067 [extracellular] + pmet_HMR_3338 [peroxisome] → H2O2 [peroxisome] + trans,cis-2,11-eicosadienoyl-CoA [peroxisome] | several | - | ACOX1 | -
(No2) | 12.8601 prot_Q15067 [extracellular] + pmet_HMR_3334 [peroxisome] → H2O2 [peroxisome] + trans,cis-2,13-docosadienoyl-CoA [peroxisome] | several | - | ACOX1 | -
(No2) | 12.8601 prot_Q15067 [extracellular] + pmet_HMR_3330 [peroxisome] → H2O2 [peroxisome] + trans,cis-2,15-tetracosadienoyl-CoA [peroxisome] | several | - | ACOX1 | -
(No2) | 12.8601 prot_Q15067 [extracellular] + pmet_HMR_3326 [peroxisome] → H2O2 [peroxisome] + trans,cis-2,17-hexacosadienoyl-CoA [peroxisome] | several | - | ACOX1 | -
(arm) | O2 + palmitoleoyl-CoA → pmet_HMR_3364 | peroxisome | - | ACOX3 or ACOX1 | -
(No1) | 12.8601 prot_O15254 [extracellular] + pmet_HMR_3364 [peroxisome] → H2O2 [peroxisome] + trans,cis-hexadeca-2,9-dienoyl-CoA [peroxisome] | several | - | ACOX3 | -
(No1) | H2O [peroxisome] + trans,cis-hexadeca-2,9-dienoyl-CoA [peroxisome] + 1.5288e-07 prot_P40939 [extracellular] + 1.5288e-07 prot_Q08426 [extracellular] + 1.5288e-07 prot_O75521 [extracellular] + 1.5288e-07 prot_P42126 [extracellular] → (S)-3-hydroxypalmitoleoyl-CoA [peroxisome] | several | - | HADHA and EHHADH and ECI1 and ECI2 | -
(No1) | (S)-3-hydroxypalmitoleoyl-CoA [peroxisome] + NAD+ [peroxisome] + 1.5288e-07 prot_Q08426 [extracellular] + 1.5288e-07 prot_P09110 [extracellular] + 1.5288e-07 prot_P51659 [extracellular] → 3-oxopalmitoleoyl-CoA [peroxisome] + H+ [peroxisome] + NADH [peroxisome] | several | - | ACAA1 and EHHADH and HSD17B4 | -
(No1) | 3-oxopalmitoleoyl-CoA [peroxisome] + CoA [peroxisome] + 1.8769e-05 prot_P09110 [extracellular] + 1.8769e-05 prot_Q9ULV0 [extracellular] → (7Z)-tetradecenoyl-CoA [peroxisome] + acetyl-CoA [peroxisome] | several | - | ACAA1 and MYO5B | -
(arm) | (7Z)-tetradecenoyl-CoA + O2 → pmet_HMR_3369 | peroxisome | - | ACOX3 or ACOX1 | -
(No1) | 12.8601 prot_O15254 [extracellular] + pmet_HMR_3369 [peroxisome] → H2O2 [peroxisome] + trans,cis-myristo-2,7-dienoyl-CoA [peroxisome] | several | - | ACOX3 | -
(No1) | H2O [peroxisome] + trans,cis-myristo-2,7-dienoyl-CoA [peroxisome] + 1.5288e-07 prot_P40939 [extracellular] + 1.5288e-07 prot_Q08426 [extracellular] + 1.5288e-07 prot_O75521 [extracellular] + 1.5288e-07 prot_P42126 [extracellular] → cis-(3S)-hydroxytetradec-7-enoyl-CoA [peroxisome] | several | - | HADHA and EHHADH and ECI1 and ECI2 | -
(No1) | cis-(3S)-hydroxytetradec-7-enoyl-CoA [peroxisome] + NAD+ [peroxisome] + 1.5288e-07 prot_Q08426 [extracellular] + 1.5288e-07 prot_P09110 [extracellular] + 1.5288e-07 prot_P51659 [extracellular] → 3-oxomyrist-7-enoyl-CoA [peroxisome] + H+ [peroxisome] + NADH [peroxisome] | several | - | ACAA1 and EHHADH and HSD17B4 | -
(No1) | 3-oxomyrist-7-enoyl-CoA [peroxisome] + CoA [peroxisome] + 1.8769e-05 prot_P09110 [extracellular] + 1.8769e-05 prot_Q9ULV0 [extracellular] → (5Z)-dodecenoyl-CoA [peroxisome] + acetyl-CoA [peroxisome] | several | - | ACAA1 and MYO5B | -
(No2) | 12.8601 prot_Q15067 [extracellular] + pmet_HMR_3369 [peroxisome] → H2O2 [peroxisome] + trans,cis-myristo-2,7-dienoyl-CoA [peroxisome] | several | - | ACOX1 | -
(No2) | 12.8601 prot_Q15067 [extracellular] + pmet_HMR_3364 [peroxisome] → H2O2 [peroxisome] + trans,cis-hexadeca-2,9-dienoyl-CoA [peroxisome] | several | - | ACOX1 | -

Subsystem: Beta oxidation of unsaturated fatty acids (n-9) (peroxisomal)